One subsystem of No description (dengxiao01/model_contorl), a genome-scale metabolic model of Neisseria gonorrhoeae FA 1090: 10 reactions and 9 genes.
The model file names no subsystems; reactions are grouped by the subsystem or pathway that their identifiers have in BiGG, VMH, KEGG or MetaCyc, so a group may be only a fragment of its pathway.

1. mnxr104378, EC 1.1.1.25, 1.1.1.282
   H(+) + 3-dehydroshikimate + NADPH ⇌ NADP(+) + shikimate  (generic compartment 1)
   Genes: aroE;NGO1602

2. mnxr104379, EC 2.7.1.71
   3-phosphoshikimate + H(+) + ADP ⇌ ATP + shikimate  (generic compartment 1)
   Genes: aroK;NGO0093

3. mnxr145290, EC 4.1.1.48
   CO2 + (1S,2R)-1-C-(indol-3-yl)glycerol 3-phosphate + H2O ⇌ 1-(2-carboxyphenylamino)-1-deoxy-D-ribulose 5-phosphate + H(+)  (generic compartment 1)
   Genes: trpC;NGO1721

4. mnxr151441, EC 4.2.1.51, 4.2.1.91
   CO2 + 3-phenylpyruvate + H2O ⇌ H(+) + prephenate  (generic compartment 1)
   Genes: pheA;NGO1510

5. mnxr153200, EC 5.4.99.5
   chorismate ⇌ prephenate  (generic compartment 1)
   Genes: pheA;NGO1510

6. mnxr153354, EC 4.2.3.4
   7-phospho-2-dehydro-3-deoxy-D-arabino-heptonate ⇌ 3-dehydroquinate + phosphate  (generic compartment 1)
   Genes: aroB;NGO0092

7. mnxr153359, EC 4.2.1.10
   3-dehydroshikimate + H2O ⇌ 3-dehydroquinate  (generic compartment 1)
   Genes: aroD;NGO0740

8. mnxr190678, EC 2.4.2.18
   5-phospho-alpha-D-ribose 1-diphosphate + anthranilate ⇌ diphosphate + N-(5-phospho-beta-D-ribosyl)anthranilate  (generic compartment 1)
   Genes: trpD;NGO1203

9. mnxr95843, EC 4.1.3.27
   anthranilate + H(+) + pyruvate + L-glutamate ⇌ chorismate + L-glutamine  (generic compartment 1)
   Genes: trpE;NGO0872

10. mnxr96709, EC 4.2.3.5
   5-O-(1-carboxyvinyl)-3-phosphoshikimate ⇌ chorismate + phosphate  (generic compartment 1)
   Genes: aroC;NGO1331

Subsystem: Tyrosine, Tryptophan, and Phenylalanine Metabolism